Model Exported from COBRA Toolbox (emilpaulitz/PCM): Lysine biosynthesis
Organism: Arabidopsis thaliana
7 reactions and 8 genes.

1. ATP:L-aspartate 4-phosphotransferase (R00480), EC 2.7.2.4
   Adenosine 5-triphosphate + Aspartate → Adenosine 5-diphosphate + Aspartyl-4-phosphate  (chloroplast)
   Genes: LOC102583425 or LOC102596625 or LOC102605445 or lcl_NW_006239395.1_prot_XP_006364050.1_32521 or lcl_NW_006239395.1_prot_XP_006364051.1_32520

2. L-Aspartate-4-semialdehyde:NADP+ oxidoreductase (phosphorylating) (R02291), EC 1.2.1.11
   Nicotinamide adenine dinucleotide phosphate + Orthophosphate + Aspartate 4-semialdehyde ⇌ Nicotinamide adenine dinucleotide phosphate - reduced + H+, proton + Aspartyl-4-phosphate  (chloroplast)
   Genes: LOC102596301

3. L-Homoserine:NAD+ oxidoreductase (R01773), EC 1.1.1.3
   Nicotinamide adenine dinucleotide + Homoserine ⇌ Nicotinamide adenine dinucleotide - reduced + H+, proton + Aspartate 4-semialdehyde  (chloroplast)
   Genes: LOC102605445

4. L-homoserine:NADP+ oxidoreductase (R01775), EC 1.1.1.3
   Nicotinamide adenine dinucleotide phosphate + Homoserine ⇌ Nicotinamide adenine dinucleotide phosphate - reduced + H+, proton + Aspartate 4-semialdehyde  (chloroplast)
   Genes: LOC102605445

5. 2,3,4,5-tetrahydrodipicolinate:NAD+ 4-oxidoreductase (R04198), EC 1.17.1.8
   H2O, water + Nicotinamide adenine dinucleotide + 2,3,4,5-Tetrahydrodipicolinate ⇌ Nicotinamide adenine dinucleotide - reduced + H+, proton + (2S,4S)-4-Hydroxy-2,3,4,5-tetrahydrodipicolinate  (chloroplast)

6. LL-2,6-diaminoheptanedioate:2-oxoglutarate aminotransferase (R07613), EC 2.6.1.83
   alpha-Ketoglutarate, 2-Oxoglutarate + Diaminopimelate ⇌ H2O, water + Glutamate + H+, proton + 2,3,4,5-Tetrahydrodipicolinate  (chloroplast)
   Genes: LOC102597847

7. LL-2,6-Diaminoheptanedioate 2-epimerase (R02735), EC 5.1.1.7
   Diaminopimelate ⇌ meso-Diaminopimelate  (chloroplast)
   Genes: LOC102588220